Pathway: Metabolic pathways - Brevibacillus humidisoli (part 2 of 8)
KEGG pathway bhui01100
Organism: Brevibacillus humidisoli (Prokaryotes > Bacteria > Bacilli > Brevibacillus)
Derived from the reference map by orthology, which does not show that the pathway is active here.

## Methionine salvage pathway (module M00034, complete in this genome)
11) 4-Methylthio-2-oxobutanoic acid => L-Methionine. L-Glutamine + 4-Methylthio-2-oxobutanoic acid <=> 2-Oxoglutaramate + L-Methionine (R12507, EC 2.6.1.117). Catalysed by L-glutamine---4-(methylsulfanyl)-2-oxobutanoate aminotransferase: LOK74_14810.

## Glycolysis (Embden-Meyerhof pathway), glucose => pyruvate (module M00001, complete in this genome)
1) alpha-D-Glucose <=> alpha-D-Glucose 6-phosphate. ATP + alpha-D-Glucose <=> ADP + alpha-D-Glucose 6-phosphate (R01786, EC 2.7.1.2). Catalysed by glucokinase: LOK74_00460.
2) alpha-D-Glucose 6-phosphate <=> D-Fructose 6-phosphate (R13199, EC 5.3.1.9). Catalysed by glucose-6-phosphate isomerase: LOK74_01130.
3) D-Fructose 6-phosphate <=> D-Fructose 1,6-bisphosphate. ATP + D-Fructose 6-phosphate <=> ADP + D-Fructose 1,6-bisphosphate (R00756, EC 2.7.1.11). Catalysed by 6-phosphofructokinase 1: pfkA (LOK74_03015); ATP-dependent phosphofructokinase / diphosphate-dependent phosphofructokinase: LOK74_17925.
4) D-Fructose 1,6-bisphosphate <=> Glycerone phosphate + D-Glyceraldehyde 3-phosphate (R01068, EC 4.1.2.13). Catalysed by fructose-bisphosphate aldolase, class II: LOK74_09355, fba (LOK74_19525).
5) Glycerone phosphate <=> D-Glyceraldehyde 3-phosphate. D-Glyceraldehyde 3-phosphate <=> Glycerone phosphate (R01015, EC 5.3.1.1). Catalysed by triosephosphate isomerase (TIM): tpiA (LOK74_18140).
6) D-Glyceraldehyde 3-phosphate <=> 3-Phospho-D-glyceroyl phosphate. D-Glyceraldehyde 3-phosphate + Orthophosphate + NAD+ <=> 3-Phospho-D-glyceroyl phosphate + NADH + H+ (R01061, EC 1.2.1.12, 1.2.1.59). Catalysed by glyceraldehyde 3-phosphate dehydrogenase (phosphorylating): gap (LOK74_18150); glyceraldehyde-3-phosphate dehydrogenase (NAD(P)+) (phosphorylating): LOK74_03160. Alternatively: D-Glyceraldehyde 3-phosphate + Orthophosphate + NADP+ <=> 3-Phospho-D-glyceroyl phosphate + NADPH + H+ (R01063, EC 1.2.1.59). Catalysed by glyceraldehyde-3-phosphate dehydrogenase (NAD(P)+) (phosphorylating): LOK74_03160.
7) 3-Phospho-D-glyceroyl phosphate <=> 3-Phospho-D-glycerate. ATP + 3-Phospho-D-glycerate <=> ADP + 3-Phospho-D-glyceroyl phosphate (R01512, EC 2.7.2.3). Catalysed by phosphoglycerate kinase: LOK74_18145.
8) 3-Phospho-D-glycerate <=> 2-Phospho-D-glycerate. 2-Phospho-D-glycerate <=> 3-Phospho-D-glycerate (R01518, EC 5.4.2.11, 5.4.2.12). Catalysed by 2,3-bisphosphoglycerate-dependent phosphoglycerate mutase: LOK74_00515; 2,3-bisphosphoglycerate-independent phosphoglycerate mutase: gpmI (LOK74_18135); 2,3-bisphosphoglycerate-dependent phosphoglycerate mutase: LOK74_03250, LOK74_05485.
9) 2-Phospho-D-glycerate <=> Phosphoenolpyruvate. 2-Phospho-D-glycerate <=> Phosphoenolpyruvate + H2O (R00658, EC 4.2.1.11). Catalysed by enolase 1/2/3: eno (LOK74_18130).
10) Phosphoenolpyruvate <=> Pyruvate. ATP + Pyruvate <=> ADP + Phosphoenolpyruvate (R00200, EC 2.7.1.40). Catalysed by pyruvate kinase: pyk (LOK74_03020).

## Gluconeogenesis, oxaloacetate => fructose-6P (module M00003, complete in this genome)
1) Oxaloacetate <=> Phosphoenolpyruvate. ATP + Oxaloacetate <=> ADP + Phosphoenolpyruvate + CO2 (R00341, EC 4.1.1.49). Catalysed by phosphoenolpyruvate carboxykinase (ATP): pckA (LOK74_16960).
2) Phosphoenolpyruvate <=> 2-Phospho-D-glycerate. Reaction R00658 (eno), as in step 9 of module M00001.
3) 2-Phospho-D-glycerate <=> 3-Phospho-D-glycerate. Reaction R01518 (LOK74_00515, gpmI, LOK74_03250, LOK74_05485), as in step 8 of module M00001.
4) 3-Phospho-D-glycerate <=> 3-Phospho-D-glyceroyl phosphate. Reaction R01512 (LOK74_18145), as in step 7 of module M00001.
5) 3-Phospho-D-glyceroyl phosphate <=> D-Glyceraldehyde 3-phosphate. Reaction R01061 (gap, LOK74_03160), as in step 6 of module M00001. Alternatively: Reaction R01063 (LOK74_03160), as in step 6 of module M00001.
6) D-Glyceraldehyde 3-phosphate <=> Glycerone phosphate. Reaction R01015 (tpiA), as in step 5 of module M00001.
7) Glycerone phosphate + D-Glyceraldehyde 3-phosphate <=> D-Fructose 1,6-bisphosphate. Reaction R01068 (LOK74_09355, fba), as in step 4 of module M00001.
8) D-Fructose 1,6-bisphosphate <=> D-Fructose 6-phosphate. D-Fructose 1,6-bisphosphate + H2O <=> D-Fructose 6-phosphate + Orthophosphate (R00762, EC 3.1.3.11). Catalysed by fructose-1,6-bisphosphatase II: glpX (LOK74_16690), glpX (LOK74_19510).

## Methionine biosynthesis, aspartate => homoserine => methionine (module M00017, complete in this genome)
1) L-Aspartate <=> 4-Phospho-L-aspartate. ATP + L-Aspartate <=> ADP + 4-Phospho-L-aspartate (R00480, EC 2.7.2.4). Catalysed by aspartate kinase: LOK74_01090, dapG (LOK74_06715), LOK74_13670, LOK74_22485.
2) 4-Phospho-L-aspartate <=> L-Aspartate 4-semialdehyde. L-Aspartate 4-semialdehyde + Orthophosphate + NADP+ <=> 4-Phospho-L-aspartate + NADPH + H+ (R02291, EC 1.2.1.11). Catalysed by aspartate-semialdehyde dehydrogenase: LOK74_06710.
3) L-Aspartate 4-semialdehyde <=> L-Homoserine. L-Homoserine + NAD+ <=> L-Aspartate 4-semialdehyde + NADH + H+ (R01773, EC 1.1.1.3). Catalysed by homoserine dehydrogenase: LOK74_03850, LOK74_13225. Alternatively: L-Homoserine + NADP+ <=> L-Aspartate 4-semialdehyde + NADPH + H+ (R01775, EC 1.1.1.3). Catalysed by homoserine dehydrogenase: LOK74_03850, LOK74_13225.
4) L-Homoserine <=> O-Succinyl-L-homoserine. Succinyl-CoA + L-Homoserine <=> CoA + O-Succinyl-L-homoserine (R01777, EC 2.3.1.46). Catalysed by homoserine O-acetyltransferase/O-succinyltransferase: LOK74_13665.
5) O-Succinyl-L-homoserine <=> L-Cystathionine. O-Succinyl-L-homoserine + L-Cysteine <=> L-Cystathionine + Succinate (R03260, EC 2.5.1.48). Catalysed by cystathionine gamma-synthase: LOK74_07035, LOK74_14155.
6) From the product of step 3: L-Homoserine <=> O-Phospho-L-homoserine. ATP + L-Homoserine <=> ADP + O-Phospho-L-homoserine (R01771, EC 2.7.1.39). Catalysed by homoserine kinase: thrB (LOK74_13215).
7) O-Phospho-L-homoserine <=> L-Cystathionine. Reaction R13363. No gene is listed for this step.
8) L-Cystathionine <=> L-Homocysteine. L-Cystathionine + H2O <=> L-Homocysteine + Ammonia + Pyruvate (R01286, EC 4.4.1.13). Catalysed by cysteine-S-conjugate beta-lyase: LOK74_14150.
9) L-Homocysteine <=> L-Methionine. 5-Methyltetrahydrofolate + L-Homocysteine <=> Tetrahydrofolate + L-Methionine (R00946, EC 2.1.1.13). Catalysed by 5-methyltetrahydrofolate--homocysteine methyltransferase: metH (LOK74_11305); methionine synthase / methylenetetrahydrofolate reductase (NADH): LOK74_11300.

## C5 isoprenoid biosynthesis, non-mevalonate pathway (module M00096, complete in this genome)
1) D-Glyceraldehyde 3-phosphate + Pyruvate <=> 1-Deoxy-D-xylulose 5-phosphate. Pyruvate + D-Glyceraldehyde 3-phosphate <=> 1-Deoxy-D-xylulose 5-phosphate + CO2 (R05636, EC 2.2.1.7). Catalysed by 1-deoxy-D-xylulose-5-phosphate synthase: dxs (LOK74_10600).
2) 1-Deoxy-D-xylulose 5-phosphate <=> 2-C-Methyl-D-erythritol 4-phosphate. 2-C-Methyl-D-erythritol 4-phosphate + NADP+ <=> 1-Deoxy-D-xylulose 5-phosphate + NADPH + H+ (R05688, EC 1.1.1.267). Catalysed by 1-deoxy-D-xylulose-5-phosphate reductoisomerase: LOK74_06590.
3) 2-C-Methyl-D-erythritol 4-phosphate <=> 4-(Cytidine 5'-diphospho)-2-C-methyl-D-erythritol. 2-C-Methyl-D-erythritol 4-phosphate + CTP <=> 4-(Cytidine 5'-diphospho)-2-C-methyl-D-erythritol + Diphosphate (R05633, EC 2.7.7.60). Catalysed by 2-C-methyl-D-erythritol 4-phosphate cytidylyltransferase: ispD (LOK74_21885).
4) 4-(Cytidine 5'-diphospho)-2-C-methyl-D-erythritol <=> 2-Phospho-4-(cytidine 5'-diphospho)-2-C-methyl-D-erythritol. 4-(Cytidine 5'-diphospho)-2-C-methyl-D-erythritol + ATP <=> 2-Phospho-4-(cytidine 5'-diphospho)-2-C-methyl-D-erythritol + ADP (R05634, EC 2.7.1.148). Catalysed by 4-diphosphocytidyl-2-C-methyl-D-erythritol kinase: ispE (LOK74_21325).
5) 2-Phospho-4-(cytidine 5'-diphospho)-2-C-methyl-D-erythritol <=> 2-C-Methyl-D-erythritol 2,4-cyclodiphosphate. 2-Phospho-4-(cytidine 5'-diphospho)-2-C-methyl-D-erythritol <=> 2-C-Methyl-D-erythritol 2,4-cyclodiphosphate + CMP (R05637, EC 4.6.1.12). Catalysed by 2-C-methyl-D-erythritol 2,4-cyclodiphosphate synthase: ispF (LOK74_21890).
6) 2-C-Methyl-D-erythritol 2,4-cyclodiphosphate <=> 1-Hydroxy-2-methyl-2-butenyl 4-diphosphate. 2-C-Methyl-D-erythritol 2,4-cyclodiphosphate + 2 Reduced ferredoxin <=> 1-Hydroxy-2-methyl-2-butenyl 4-diphosphate + H2O + 2 Oxidized ferredoxin (R08689, EC 1.17.7.1). Catalysed by (E)-4-hydroxy-3-methylbut-2-enyl-diphosphate synthase: ispG (LOK74_06600). Alternatively: 1-Hydroxy-2-methyl-2-butenyl 4-diphosphate + H2O + Oxidized flavodoxin <=> 2-C-Methyl-D-erythritol 2,4-cyclodiphosphate + Reduced flavodoxin (R10859, EC 1.17.7.3). Catalysed by (E)-4-hydroxy-3-methylbut-2-enyl-diphosphate synthase: ispG.
7) 1-Hydroxy-2-methyl-2-butenyl 4-diphosphate <=> Isopentenyl diphosphate. 1-Hydroxy-2-methyl-2-butenyl 4-diphosphate + 2 Reduced ferredoxin + 2 H+ <=> Isopentenyl diphosphate + 2 Oxidized ferredoxin + H2O (R05884, EC 1.17.7.4). Catalysed by 4-hydroxy-3-methylbut-2-en-1-yl diphosphate reductase: LOK74_17180.
8) Isopentenyl diphosphate <=> Dimethylallyl diphosphate (R01123, EC 5.3.3.2). Catalysed by isopentenyl-diphosphate Delta-isomerase: fni (LOK74_10045).

## Lysine biosynthesis, DAP aminotransferase pathway, aspartate => lysine (module M00527, complete in this genome)
1) L-Aspartate <=> 4-Phospho-L-aspartate. Reaction R00480 (LOK74_01090, dapG, LOK74_13670, LOK74_22485), as in step 1 of module M00017.
2) 4-Phospho-L-aspartate <=> L-Aspartate 4-semialdehyde. Reaction R02291 (LOK74_06710), as in step 2 of module M00017.
3) L-Aspartate 4-semialdehyde <=> (2S,4S)-4-Hydroxy-2,3,4,5-tetrahydrodipicolinate. L-Aspartate 4-semialdehyde + Pyruvate <=> (2S,4S)-4-Hydroxy-2,3,4,5-tetrahydrodipicolinate + H2O (R10147, EC 4.3.3.7). Catalysed by 4-hydroxy-tetrahydrodipicolinate synthase: dapA (LOK74_06720), LOK74_11710.
4) (2S,4S)-4-Hydroxy-2,3,4,5-tetrahydrodipicolinate <=> 2,3,4,5-Tetrahydrodipicolinate. 2,3,4,5-Tetrahydrodipicolinate + NAD+ + H2O <=> (2S,4S)-4-Hydroxy-2,3,4,5-tetrahydrodipicolinate + NADH + H+ (R04198, EC 1.17.1.8). Catalysed by 4-hydroxy-tetrahydrodipicolinate reductase: dapB (LOK74_09765). Alternatively: 2,3,4,5-Tetrahydrodipicolinate + NADP+ + H2O <=> (2S,4S)-4-Hydroxy-2,3,4,5-tetrahydrodipicolinate + NADPH + H+ (R04199, EC 1.17.1.8). Catalysed by 4-hydroxy-tetrahydrodipicolinate reductase: dapB.
5) 2,3,4,5-Tetrahydrodipicolinate <=> LL-2,6-Diaminoheptanedioate. LL-2,6-Diaminoheptanedioate + 2-Oxoglutarate <=> 2,3,4,5-Tetrahydrodipicolinate + L-Glutamate + H2O (R07613, EC 2.6.1.83). Catalysed by LL-diaminopimelate aminotransferase: LOK74_17005.
6) LL-2,6-Diaminoheptanedioate <=> meso-2,6-Diaminoheptanedioate (R02735, EC 5.1.1.7). Catalysed by diaminopimelate epimerase: dapF (LOK74_03485).
7) meso-2,6-Diaminoheptanedioate <=> L-Lysine. meso-2,6-Diaminoheptanedioate <=> L-Lysine + CO2 (R00451, EC 4.1.1.20). Catalysed by diaminopimelate decarboxylase: LOK74_08020, LOK74_08445, lysA (LOK74_10275).

## Deoxyribonucleotide biosynthesis, ADP/GDP/CDP/UDP => dATP/dGTP/dCTP/dUTP (module M00053, complete in this genome)
1) ADP <=> dADP. dADP + Thioredoxin disulfide + H2O <=> Thioredoxin + ADP (R02017, EC 1.17.4.1). Catalysed by ribonucleoside-diphosphate reductase alpha chain: nrdE (LOK74_22655); ribonucleoside-diphosphate reductase beta chain: nrdF (LOK74_22660).
2) dADP <=> dATP. ATP + dADP <=> ADP + dATP (R01137, EC 2.7.4.6). Catalysed by nucleoside-diphosphate kinase: ndk (LOK74_09915).
3) New starting compound: GDP <=> dGDP. dGDP + Thioredoxin disulfide + H2O <=> GDP + Thioredoxin (R02019, EC 1.17.4.1). Catalysed by ribonucleoside-diphosphate reductase alpha chain: nrdE; ribonucleoside-diphosphate reductase beta chain: nrdF.
4) dGDP <=> dGTP. ATP + dGDP <=> ADP + dGTP (R01857, EC 2.7.4.6). Catalysed by nucleoside-diphosphate kinase: ndk.
5) New starting compound: CDP <=> dCDP. dCDP + Thioredoxin disulfide + H2O <=> Thioredoxin + CDP (R02024, EC 1.17.4.1). Catalysed by ribonucleoside-diphosphate reductase alpha chain: nrdE; ribonucleoside-diphosphate reductase beta chain: nrdF.
6) dCDP <=> dCTP. ATP + dCDP <=> ADP + dCTP (R02326, EC 2.7.4.6). Catalysed by nucleoside-diphosphate kinase: ndk.
7) New starting compound: UDP <=> dUDP. dUDP + Thioredoxin disulfide + H2O <=> Thioredoxin + UDP (R02018, EC 1.17.4.1). Catalysed by ribonucleoside-diphosphate reductase alpha chain: nrdE; ribonucleoside-diphosphate reductase beta chain: nrdF.
8) dUDP <=> dUTP. ATP + dUDP <=> ADP + dUTP (R02331, EC 2.7.4.6). Catalysed by nucleoside-diphosphate kinase: ndk.

## PreQ1 biosynthesis, GTP => 7-Aminomethyl-7-deazaguanine (module M00988, complete in this genome)
1) GTP <=> Formamidopyrimidine nucleoside triphosphate. GTP + H2O <=> Formamidopyrimidine nucleoside triphosphate (R00428, EC 3.5.4.16). Catalysed by GTP cyclohydrolase IA: folE (LOK74_09980).
2) Formamidopyrimidine nucleoside triphosphate <=> 2,5-Diaminopyrimidine nucleoside triphosphate. Formamidopyrimidine nucleoside triphosphate + H2O <=> 2,5-Diaminopyrimidine nucleoside triphosphate + Formate (R05046, EC 3.5.4.16). Catalysed by GTP cyclohydrolase IA: folE.
3) 2,5-Diaminopyrimidine nucleoside triphosphate <=> 2,5-Diamino-6-(5'-triphosphoryl-3',4'-trihydroxy-2'-oxopentyl)-amino-4-oxopyrimidine (R05048, EC 3.5.4.16). Catalysed by GTP cyclohydrolase IA: folE.
4) 2,5-Diamino-6-(5'-triphosphoryl-3',4'-trihydroxy-2'-oxopentyl)-amino-4-oxopyrimidine <=> 7,8-Dihydroneopterin 3'-triphosphate. 7,8-Dihydroneopterin 3'-triphosphate + H2O <=> 2,5-Diamino-6-(5'-triphosphoryl-3',4'-trihydroxy-2'-oxopentyl)-amino-4-oxopyrimidine (R04639, EC 3.5.4.16). Catalysed by GTP cyclohydrolase IA: folE.
5) 7,8-Dihydroneopterin 3'-triphosphate <=> 6-Carboxy-5,6,7,8-tetrahydropterin. 7,8-Dihydroneopterin 3'-triphosphate + H2O <=> 6-Carboxy-5,6,7,8-tetrahydropterin + Acetaldehyde + Triphosphate (R09959, EC 4.1.2.50). Catalysed by 6-pyruvoyltetrahydropterin/6-carboxytetrahydropterin synthase: LOK74_08260, queD (LOK74_15085).
6) 6-Carboxy-5,6,7,8-tetrahydropterin <=> 7-Carboxy-7-carbaguanine. 6-Carboxy-5,6,7,8-tetrahydropterin <=> 7-Carboxy-7-carbaguanine + Ammonia (R10002, EC 4.3.99.3). Catalysed by 7-carboxy-7-deazaguanine synthase: LOK74_15080.
7) 7-Carboxy-7-carbaguanine <=> 7-Cyano-7-carbaguanine. 2 ATP + Ammonia + 7-Carboxy-7-carbaguanine <=> 2 AMP + 2 Diphosphate + 7-Cyano-7-carbaguanine (R09978, EC 6.3.4.20). Catalysed by 7-cyano-7-deazaguanine synthase: queC (LOK74_15075).
8) 7-Cyano-7-carbaguanine <=> 7-Aminomethyl-7-carbaguanine. 7-Aminomethyl-7-carbaguanine + 2 NADP+ <=> 7-Cyano-7-carbaguanine + 2 NADPH + 2 H+ (R07605, EC 1.7.1.13). Catalysed by 7-cyano-7-deazaguanine reductase: queF (LOK74_15070).

## Shikimate pathway, phosphoenolpyruvate + erythrose-4P => chorismate (module M00022, complete in this genome)
1) Phosphoenolpyruvate + D-Erythrose 4-phosphate <=> 2-Dehydro-3-deoxy-D-arabino-heptonate 7-phosphate. Phosphoenolpyruvate + D-Erythrose 4-phosphate + H2O <=> 2-Dehydro-3-deoxy-D-arabino-heptonate 7-phosphate + Orthophosphate (R01826, EC 2.5.1.54). Catalysed by 3-deoxy-7-phosphoheptulonate synthase / chorismate mutase: LOK74_14735.
2) 2-Dehydro-3-deoxy-D-arabino-heptonate 7-phosphate <=> 3-Dehydroquinate. 2-Dehydro-3-deoxy-D-arabino-heptonate 7-phosphate <=> 3-Dehydroquinate + Orthophosphate (R03083, EC 4.2.3.4). Catalysed by 3-dehydroquinate synthase: aroB (LOK74_09895).
3) 3-Dehydroquinate <=> 3-Dehydroshikimate. 3-Dehydroquinate <=> 3-Dehydroshikimate + H2O (R03084, EC 4.2.1.10). Catalysed by 3-dehydroquinate dehydratase II: aroQ (LOK74_10755).
4) 3-Dehydroshikimate <=> Shikimate. Shikimate + NADP+ <=> 3-Dehydroshikimate + NADPH + H+ (R02413, EC 1.1.1.25). Catalysed by shikimate dehydrogenase: LOK74_12460.
5) Shikimate <=> Shikimate 3-phosphate. ATP + Shikimate <=> ADP + Shikimate 3-phosphate (R02412, EC 2.7.1.71). Catalysed by shikimate kinase: LOK74_10845.
6) Shikimate 3-phosphate <=> 5-O-(1-Carboxyvinyl)-3-phosphoshikimate. Phosphoenolpyruvate + Shikimate 3-phosphate <=> Orthophosphate + 5-O-(1-Carboxyvinyl)-3-phosphoshikimate (R03460, EC 2.5.1.19). Catalysed by 3-phosphoshikimate 1-carboxyvinyltransferase: aroA (LOK74_09845).
7) 5-O-(1-Carboxyvinyl)-3-phosphoshikimate <=> Chorismate. 5-O-(1-Carboxyvinyl)-3-phosphoshikimate <=> Chorismate + Orthophosphate (R01714, EC 4.2.3.5). Catalysed by chorismate synthase: aroC (LOK74_09900).

## UDP-MurNAc biosynthesis, Fru-6P => UDP-MurNAc (module M00995, complete in this genome)
1) D-Fructose 6-phosphate <=> D-Glucosamine 6-phosphate. L-Glutamine + D-Fructose 6-phosphate <=> L-Glutamate + D-Glucosamine 6-phosphate (R00768, EC 2.6.1.16). Catalysed by glutamine---fructose-6-phosphate transaminase (isomerizing): glmS (LOK74_22395).
2) D-Glucosamine 6-phosphate <=> alpha-D-Glucosamine 1-phosphate. alpha-D-Glucosamine 1-phosphate <=> D-Glucosamine 6-phosphate (R02060, EC 5.4.2.10). Catalysed by phosphoglucosamine mutase: glmM (LOK74_22375).
3) alpha-D-Glucosamine 1-phosphate <=> N-Acetyl-alpha-D-glucosamine 1-phosphate. Acetyl-CoA + alpha-D-Glucosamine 1-phosphate <=> CoA + N-Acetyl-alpha-D-glucosamine 1-phosphate (R05332, EC 2.3.1.157). Catalysed by bifunctional UDP-N-acetylglucosamine pyrophosphorylase / glucosamine-1-phosphate N-acetyltransferase: glmU (LOK74_21345).
4) N-Acetyl-alpha-D-glucosamine 1-phosphate <=> UDP-N-acetyl-alpha-D-glucosamine. UTP + N-Acetyl-alpha-D-glucosamine 1-phosphate <=> Diphosphate + UDP-N-acetyl-alpha-D-glucosamine (R00416, EC 2.7.7.23). Catalysed by bifunctional UDP-N-acetylglucosamine pyrophosphorylase / glucosamine-1-phosphate N-acetyltransferase: glmU.
5) UDP-N-acetyl-alpha-D-glucosamine <=> UDP-N-acetyl-3-(1-carboxyvinyl)-D-glucosamine. Phosphoenolpyruvate + UDP-N-acetyl-alpha-D-glucosamine <=> UDP-N-acetyl-3-(1-carboxyvinyl)-D-glucosamine + Orthophosphate (R00660, EC 2.5.1.7). Catalysed by UDP-N-acetylglucosamine 1-carboxyvinyltransferase: murA (LOK74_05330), murA (LOK74_19230), LOK74_19515.
6) UDP-N-acetyl-3-(1-carboxyvinyl)-D-glucosamine <=> UDP-N-acetylmuramate. UDP-N-acetylmuramate + NAD+ <=> UDP-N-acetyl-3-(1-carboxyvinyl)-D-glucosamine + NADH + H+ (R03191, EC 1.3.1.98). Catalysed by UDP-N-acetylmuramate dehydrogenase: murB (LOK74_05325). Alternatively: UDP-N-acetylmuramate + NADP+ <=> UDP-N-acetyl-3-(1-carboxyvinyl)-D-glucosamine + NADPH + H+ (R03192, EC 1.3.1.98). Catalysed by UDP-N-acetylmuramate dehydrogenase: murB.

## Pyrimidine degradation, uracil => beta-alanine, thymine => 3-aminoisobutanoate (module M00046, complete in this genome)
1) Uracil <=> 5,6-Dihydrouracil. 5,6-Dihydrouracil + NAD+ <=> Uracil + NADH + H+ (R00977, EC 1.3.1.1). Catalysed by dihydropyrimidine dehydrogenase (NAD+) subunit PreT: LOK74_07380; dihydropyrimidine dehydrogenase (NAD+) subunit PreA: preA (LOK74_07385).
2) 5,6-Dihydrouracil <=> 3-Ureidopropionate. 5,6-Dihydrouracil + H2O <=> 3-Ureidopropionate (R02269, EC 3.5.2.2). Catalysed by dihydropyrimidinase: hydA (LOK74_07390).
3) 3-Ureidopropionate <=> beta-Alanine. 3-Ureidopropionate + H2O <=> beta-Alanine + CO2 + Ammonia (R00905, EC 3.5.1.6). Catalysed by beta-ureidopropionase: LOK74_07395; beta-ureidopropionase / N-carbamoyl-L-amino-acid hydrolase: LOK74_04630.
4) New starting compound: Thymine <=> (R)-5,6-Dihydrothymine. (R)-5,6-Dihydrothymine + NAD+ <=> Thymine + NADH + H+ (R11026, EC 1.3.1.1). Catalysed by dihydropyrimidine dehydrogenase (NAD+) subunit PreT: LOK74_07380; dihydropyrimidine dehydrogenase (NAD+) subunit PreA: preA.
5) (R)-5,6-Dihydrothymine <=> (R)-3-Ureidoisobutyrate. (R)-5,6-Dihydrothymine + H2O <=> (R)-3-Ureidoisobutyrate (R03055, EC 3.5.2.2). Catalysed by dihydropyrimidinase: hydA.
6) (R)-3-Ureidoisobutyrate <=> (R)-3-Amino-2-methylpropanoate. (R)-3-Ureidoisobutyrate + H2O <=> (R)-3-Amino-2-methylpropanoate + CO2 + Ammonia (R04666, EC 3.5.1.6). Catalysed by beta-ureidopropionase: LOK74_07395; beta-ureidopropionase / N-carbamoyl-L-amino-acid hydrolase: LOK74_04630.

## Glyoxylate cycle (module M00012, complete in this genome)
1) Acetyl-CoA + Oxaloacetate <=> Citrate. Reaction R00351 (citZ, LOK74_23325), as in step 1 of module M00009.
2) Citrate <=> cis-Aconitate. Reaction R01325 (acnA), as in step 2 of module M00009.
3) cis-Aconitate <=> Isocitrate. Reaction R01900 (acnA), as in step 2 of module M00009.
4) Isocitrate <=> Glyoxylate. Isocitrate <=> Succinate + Glyoxylate (R00479, EC 4.1.3.1). Catalysed by isocitrate/methylisocitrate lyase: aceA (LOK74_20950).
5) Acetyl-CoA + Glyoxylate <=> (S)-Malate. (S)-Malate + CoA <=> Acetyl-CoA + H2O + Glyoxylate (R00472, EC 2.3.3.9). Catalysed by malate synthase: aceB (LOK74_09520).
6) (S)-Malate <=> Oxaloacetate. Reaction R00342 (mdh), as in step 10 of module M00009.

## Pyrimidine deoxyribonucleotide biosynthesis, UDP => dTTP (module M00938, complete in this genome)
1) UDP <=> dUDP. Reaction R02018 (nrdE, nrdF), as in step 7 of module M00053.
2) dUDP <=> dUTP. Reaction R02331 (ndk), as in step 8 of module M00053.
3) dUTP <=> dUMP. dUTP + H2O <=> dUMP + Diphosphate (R02100, EC 3.6.1.23). Catalysed by dUTP diphosphatase: dut (LOK74_06690).
4) dUMP <=> dTMP. dUMP + 5,10-Methylenetetrahydrofolate <=> Dihydrofolate + dTMP (R02101, EC 2.1.1.45). Catalysed by thymidylate synthase: LOK74_07065.
5) dTMP <=> dTDP. ATP + dTMP <=> ADP + dTDP (R02094, EC 2.7.4.9). Catalysed by dTMP kinase: tmk (LOK74_21225).
6) dTDP <=> dTTP. ATP + dTDP <=> ADP + dTTP (R02093, EC 2.7.4.6). Catalysed by nucleoside-diphosphate kinase: ndk.

## Ornithine biosynthesis, glutamate => ornithine (module M00028, complete in this genome)
1) L-Glutamate <=> N-Acetyl-L-glutamate. Acetyl-CoA + L-Glutamate <=> CoA + N-Acetyl-L-glutamate (R00259, EC 2.3.1.1). Catalysed by amino-acid N-acetyltransferase: LOK74_15250.
2) N-Acetyl-L-glutamate <=> N-Acetyl-L-glutamate 5-phosphate. ATP + N-Acetyl-L-glutamate <=> ADP + N-Acetyl-L-glutamate 5-phosphate (R02649, EC 2.7.2.8). Catalysed by acetylglutamate kinase: argB (LOK74_18560).
3) N-Acetyl-L-glutamate 5-phosphate <=> N-Acetyl-L-glutamate 5-semialdehyde. N-Acetyl-L-glutamate 5-semialdehyde + Orthophosphate + NADP+ <=> N-Acetyl-L-glutamate 5-phosphate + NADPH + H+ (R03443, EC 1.2.1.38). Catalysed by N-acetyl-gamma-glutamyl-phosphate reductase: argC (LOK74_18565).
4) N-Acetyl-L-glutamate 5-semialdehyde <=> N-Acetylornithine. N-Acetylornithine + 2-Oxoglutarate <=> N-Acetyl-L-glutamate 5-semialdehyde + L-Glutamate (R02283, EC 2.6.1.11). Catalysed by acetylornithine/N-succinyldiaminopimelate aminotransferase: LOK74_04950, LOK74_18555.
5) N-Acetylornithine <=> L-Ornithine. N-Acetylornithine + H2O <=> Acetate + L-Ornithine (R00669, EC 3.5.1.16). Catalysed by acetylornithine deacetylase: LOK74_11775.

## Guanine ribonucleotide biosynthesis, IMP => GDP,GTP (module M00050, complete in this genome)
1) IMP <=> Xanthosine 5'-phosphate. IMP + NAD+ + H2O <=> Xanthosine 5'-phosphate + NADH + H+ (R01130, EC 1.1.1.205). Catalysed by IMP dehydrogenase: guaB (LOK74_20905).
2) Xanthosine 5'-phosphate <=> GMP. ATP + Xanthosine 5'-phosphate + Ammonia <=> AMP + Diphosphate + GMP (R01230, EC 6.3.5.2). Catalysed by GMP synthase (glutamine-hydrolysing): guaA (LOK74_23940). Alternatively: ATP + Xanthosine 5'-phosphate + L-Glutamine + H2O <=> AMP + Diphosphate + GMP + L-Glutamate (R01231, EC 6.3.5.2). Catalysed by GMP synthase (glutamine-hydrolysing): guaA.
3) GMP <=> GDP. ATP + GMP <=> ADP + GDP (R00332, EC 2.7.4.8). Catalysed by guanylate kinase: gmk (LOK74_05635).
4) GDP <=> GTP. ATP + GDP <=> ADP + GTP (R00330, EC 2.7.4.6). Catalysed by nucleoside-diphosphate kinase: ndk.

## Pyrimidine ribonucleotide biosynthesis, UMP => UDP/UTP,CDP/CTP (module M00052, complete in this genome)
1) UMP <=> UDP. ATP + UMP <=> ADP + UDP (R00158, EC 2.7.4.22). Catalysed by uridylate kinase: pyrH (LOK74_06570).
2) UDP <=> UTP. ATP + UDP <=> ADP + UTP (R00156, EC 2.7.4.6). Catalysed by nucleoside-diphosphate kinase: ndk.
3) UTP <=> CTP. ATP + UTP + Ammonia <=> ADP + Orthophosphate + CTP (R00571, EC 6.3.4.2). Catalysed by CTP synthase: LOK74_19535. Alternatively: ATP + UTP + L-Glutamine + H2O <=> ADP + Orthophosphate + CTP + L-Glutamate (R00573, EC 6.3.4.2). Catalysed by CTP synthase: LOK74_19535.
4) CTP <=> CDP. ATP + CDP <=> ADP + CTP (R00570, EC 2.7.4.6). Catalysed by nucleoside-diphosphate kinase: ndk.

## Ectoine biosynthesis, aspartate => ectoine (module M00033, complete in this genome)
1) L-Aspartate <=> 4-Phospho-L-aspartate. Reaction R00480 (LOK74_01090, dapG, LOK74_13670, LOK74_22485), as in step 1 of module M00017.
2) 4-Phospho-L-aspartate <=> L-Aspartate 4-semialdehyde. Reaction R02291 (LOK74_06710), as in step 2 of module M00017.
3) L-Aspartate 4-semialdehyde <=> L-2,4-Diaminobutanoate. L-Glutamate + L-Aspartate 4-semialdehyde <=> 2-Oxoglutarate + L-2,4-Diaminobutanoate (R06977, EC 2.6.1.76). Catalysed by diaminobutyrate-2-oxoglutarate transaminase: ectB (LOK74_01075), LOK74_15445.
4) L-2,4-Diaminobutanoate <=> N(gamma)-Acetyldiaminobutyrate. L-2,4-Diaminobutanoate + Acetyl-CoA <=> N(gamma)-Acetyldiaminobutyrate + CoA (R06978, EC 2.3.1.178). Catalysed by L-2,4-diaminobutyric acid acetyltransferase: ectA (LOK74_01070).
5) N(gamma)-Acetyldiaminobutyrate <=> Ectoine. N(gamma)-Acetyldiaminobutyrate <=> H2O + Ectoine (R06979, EC 4.2.1.108). Catalysed by L-ectoine synthase: LOK74_01080.

## NAD biosynthesis, aspartate => quinolinate => NAD (module M00115, complete in this genome)
1) L-Aspartate <=> Iminoaspartate. L-Aspartate + Oxygen <=> Iminoaspartate + Hydrogen peroxide (R00481, EC 1.4.3.16). Catalysed by L-aspartate oxidase: LOK74_21540.
2) Iminoaspartate <=> Quinolinate. Quinolinate + 2 H2O + Orthophosphate <=> Iminoaspartate + Glycerone phosphate (R04292, EC 2.5.1.72). Catalysed by quinolinate synthase: nadA (LOK74_21480).
3) Quinolinate <=> Nicotinate D-ribonucleotide. Nicotinate D-ribonucleotide + Diphosphate + CO2 <=> Quinolinate + 5-Phospho-alpha-D-ribose 1-diphosphate (R03348, EC 2.4.2.19). Catalysed by nicotinate-nucleotide pyrophosphorylase (carboxylating): nadC (LOK74_21545).
4) Nicotinate D-ribonucleotide <=> Deamino-NAD+. ATP + Nicotinate D-ribonucleotide <=> Diphosphate + Deamino-NAD+ (R03005, EC 2.7.7.18). Catalysed by nicotinate-nucleotide adenylyltransferase: LOK74_12450.
5) Deamino-NAD+ <=> NAD+. ATP + Deamino-NAD+ + Ammonia <=> AMP + Diphosphate + NAD+ (R00189, EC 6.3.1.5). Catalysed by NAD+ synthase: nadE (LOK74_03745).

## Pantothenate biosynthesis, valine/L-aspartate => pantothenate (module M00119, complete in this genome)
1) L-Valine <=> 3-Methyl-2-oxobutanoic acid. Reaction R01214 (LOK74_05095, ilvE), as in step 5 of module M00019.
2) 3-Methyl-2-oxobutanoic acid <=> 2-Dehydropantoate. 5,10-Methylenetetrahydrofolate + 3-Methyl-2-oxobutanoic acid + H2O <=> Tetrahydrofolate + 2-Dehydropantoate (R01226, EC 2.1.2.11). Catalysed by 3-methyl-2-oxobutanoate hydroxymethyltransferase: panB (LOK74_09735).
3) 2-Dehydropantoate <=> (R)-Pantoate. (R)-Pantoate + NADP+ <=> 2-Dehydropantoate + NADPH + H+ (R02472, EC 1.1.1.169). Catalysed by 2-dehydropantoate 2-reductase: LOK74_05240, panE (LOK74_17185).
4) New starting compound: L-Aspartate <=> beta-Alanine. L-Aspartate <=> beta-Alanine + CO2 (R00489, EC 4.1.1.11). Catalysed by aspartate 1-decarboxylase: LOK74_09725.
5) (R)-Pantoate + beta-Alanine <=> Pantothenate. ATP + (R)-Pantoate + beta-Alanine <=> AMP + Diphosphate + Pantothenate (R02473, EC 6.3.2.1). Catalysed by pantoate--beta-alanine ligase: panC (LOK74_09730).

## Pentose phosphate pathway, non-oxidative phase, fructose-6P => ribose-5P (module M00007, complete in this genome)
1) D-Fructose 6-phosphate + D-Glyceraldehyde 3-phosphate <=> D-Erythrose 4-phosphate + D-Xylulose 5-phosphate (R01067, EC 2.2.1.1). Catalysed by transketolase: tkt (LOK74_14970), LOK74_17935, LOK74_17940.
2) D-Erythrose 4-phosphate + D-Fructose 6-phosphate <=> Sedoheptulose 7-phosphate + D-Glyceraldehyde 3-phosphate. Sedoheptulose 7-phosphate + D-Glyceraldehyde 3-phosphate <=> D-Erythrose 4-phosphate + D-Fructose 6-phosphate (R08575, EC 2.2.1.2). Catalysed by transaldolase: fsa (LOK74_19520).
3) Sedoheptulose 7-phosphate + D-Glyceraldehyde 3-phosphate <=> D-Ribose 5-phosphate + D-Xylulose 5-phosphate (R01641, EC 2.2.1.1). Catalysed by transketolase: tkt, LOK74_17935, LOK74_17940.
4) D-Xylulose 5-phosphate <=> D-Ribulose 5-phosphate. D-Ribulose 5-phosphate <=> D-Xylulose 5-phosphate (R01529, EC 5.1.3.1). Catalysed by ribulose-phosphate 3-epimerase: rpe (LOK74_05690).
5) D-Ribulose 5-phosphate <=> D-Ribose 5-phosphate. D-Ribose 5-phosphate <=> D-Ribulose 5-phosphate (R01056, EC 5.3.1.6). Catalysed by ribose 5-phosphate isomerase B: rpiB (LOK74_19440).

## Coenzyme A biosynthesis, pantothenate => CoA (module M00120, complete in this genome)
1) Pantothenate <=> D-4'-Phosphopantothenate. ATP + Pantothenate <=> ADP + D-4'-Phosphopantothenate (R03018, EC 2.7.1.33). Catalysed by type I pantothenate kinase: coaA (LOK74_06250); type III pantothenate kinase: LOK74_21550.
2) D-4'-Phosphopantothenate <=> (R)-4'-Phosphopantothenoyl-L-cysteine. CTP + D-4'-Phosphopantothenate + L-Cysteine <=> CMP + Diphosphate + (R)-4'-Phosphopantothenoyl-L-cysteine (R04231, EC 6.3.2.5). Catalysed by phosphopantothenoylcysteine decarboxylase / phosphopantothenate---cysteine ligase: coaBC (LOK74_05645).
3) (R)-4'-Phosphopantothenoyl-L-cysteine <=> Pantetheine 4'-phosphate. (R)-4'-Phosphopantothenoyl-L-cysteine <=> Pantetheine 4'-phosphate + CO2 (R03269, EC 4.1.1.36). Catalysed by phosphopantothenoylcysteine decarboxylase / phosphopantothenate---cysteine ligase: coaBC.
4) Pantetheine 4'-phosphate <=> Dephospho-CoA. ATP + Pantetheine 4'-phosphate <=> Diphosphate + Dephospho-CoA (R03035, EC 2.7.7.3). Catalysed by pantetheine-phosphate adenylyltransferase: coaD (LOK74_06080).
5) Dephospho-CoA <=> CoA. ATP + Dephospho-CoA <=> ADP + CoA (R00130, EC 2.7.1.24). Catalysed by dephospho-CoA kinase: coaE (LOK74_03115).

## Molybdenum cofactor biosynthesis, GTP => molybdenum cofactor (module M00880, complete in this genome)
1) GTP <=> (8S)-3',8-Cyclo-7,8-dihydroguanosine 5'-triphosphate. GTP + S-Adenosyl-L-methionine + Reduced acceptor <=> (8S)-3',8-Cyclo-7,8-dihydroguanosine 5'-triphosphate + 5'-Deoxyadenosine + L-Methionine + Acceptor (R09394, EC 4.1.99.22). Catalysed by GTP 3',8-cyclase: moaA (LOK74_08820).
2) (8S)-3',8-Cyclo-7,8-dihydroguanosine 5'-triphosphate <=> Precursor Z. (8S)-3',8-Cyclo-7,8-dihydroguanosine 5'-triphosphate + H2O <=> Precursor Z + Diphosphate (R11372, EC 4.6.1.17). Catalysed by cyclic pyranopterin monophosphate synthase: moaC (LOK74_14830).
3) Precursor Z <=> Molybdopterin. Precursor Z + 2 Thiocarboxy-[sulfur-carrier protein] <=> Molybdopterin + 2 Sulfur-carrier protein (R09395, EC 2.8.1.12). Catalysed by molybdopterin synthase catalytic subunit: moaD (LOK74_08825).
